One subsystem of filtered-Reactions.tbl (DriesClose/Validation-PaRMMoSaHN), a genome-scale metabolic model of an organism or community that the file does not name: 4 reactions and 5 genes.

1. 1,2-Ethanediol:NAD+ oxidoreductase, EC 1.1.1.77
   NAD + 1,2-Ethanediol ⇌ H+ + NADH + Glycolaldehyde  (cytosol)
   Genes: NOEMGP_11310 or NOEMGP_12045 or NOEMGP_12995 or NOEMGP_14250 or NOEMGP_14885

2. Propane-1,2-diol:NAD+ oxidoreductase, EC 1.1.1.77
   NAD + 1,2-Propanediol ⇌ H+ + NADH + L-Lactaldehyde  (cytosol)
   Genes: NOEMGP_11310 or NOEMGP_12045 or NOEMGP_12995 or NOEMGP_14250 or NOEMGP_14885

3. (S)-Propane-1,2-diol:NAD+ oxidoreductase, EC 1.1.1.77
   NAD + (2S)-propane-1,2-diol ⇌ H+ + NADH + L-Lactaldehyde  (cytosol)
   Genes: NOEMGP_11310 or NOEMGP_12045 or NOEMGP_12995 or NOEMGP_14250 or NOEMGP_14885

4. (R)-Propane-1,2-diol:NAD+ oxidoreductase, EC 1.1.1.77
   NAD + (R)-1,2-Propanediol ⇌ H+ + NADH + D-Lactaldehyde  (cytosol)
   Genes: NOEMGP_11310 or NOEMGP_12045 or NOEMGP_12995 or NOEMGP_14250 or NOEMGP_14885

Subsystem: ethylene glycol degradation